ecModel_batch (SysBioChalmers/EnzymeConstrained_humanModels): Carnitine shuttle (mitochondrial) (part 2 of 2)
Organism: Homo sapiens
427 reactions and 5 genes.

212. (reversible) (arm) (arm_HMR_2735_REV)
   (11Z,14Z,17Z)-eicosatrienoylcarnitine + CoA => pmet_HMR_2735_REV  (mitochondria)
   Genes: CRAT or CPT2

213. (reversible) (No1) (HMR_2735_REVNo1)
   7.215e-06 prot_P43155 [extracellular] + pmet_HMR_2735_REV [mitochondria] => (11Z,14Z,17Z)-eicosatrienoyl-CoA [mitochondria] + L-carnitine [mitochondria]
   Genes: CRAT

214. (arm) (arm_HMR_2738)
   13,16,19-docosatrienoyl-CoA + L-carnitine => pmet_HMR_2738  (mitochondria)
   Genes: CRAT or CPT2

215. (No1) (HMR_2738No1)
   7.215e-06 prot_P43155 [extracellular] + pmet_HMR_2738 [mitochondria] => 13,16,19-docosatrienoylcarnitine [mitochondria] + CoA [mitochondria]
   Genes: CRAT

216. (reversible) (arm) (arm_HMR_2738_REV)
   13,16,19-docosatrienoylcarnitine + CoA => pmet_HMR_2738_REV  (mitochondria)
   Genes: CRAT or CPT2

217. (reversible) (No1) (HMR_2738_REVNo1)
   7.215e-06 prot_P43155 [extracellular] + pmet_HMR_2738_REV [mitochondria] => 13,16,19-docosatrienoyl-CoA [mitochondria] + L-carnitine [mitochondria]
   Genes: CRAT

218. (arm) (arm_HMR_2741)
   10,13,16,19-docosatetraenoyl-CoA + L-carnitine => pmet_HMR_2741  (mitochondria)
   Genes: CRAT or CPT2

219. (No1) (HMR_2741No1)
   7.215e-06 prot_P43155 [extracellular] + pmet_HMR_2741 [mitochondria] => 10,13,16,19-docosatetraenoylcarnitine [mitochondria] + CoA [mitochondria]
   Genes: CRAT

220. (reversible) (arm) (arm_HMR_2741_REV)
   10,13,16,19-docosatetraenoylcarnitine + CoA => pmet_HMR_2741_REV  (mitochondria)
   Genes: CRAT or CPT2

221. (reversible) (No1) (HMR_2741_REVNo1)
   7.215e-06 prot_P43155 [extracellular] + pmet_HMR_2741_REV [mitochondria] => 10,13,16,19-docosatetraenoyl-CoA [mitochondria] + L-carnitine [mitochondria]
   Genes: CRAT

222. (arm) (arm_HMR_2761)
   (7Z,10Z,13Z,16Z)-docosatetraenoyl-CoA + L-carnitine => pmet_HMR_2761  (mitochondria)
   Genes: CRAT or CPT2

223. (No1) (HMR_2761No1)
   7.215e-06 prot_P43155 [extracellular] + pmet_HMR_2761 [mitochondria] => CoA [mitochondria] + ocosatetraenoylcarnitine [mitochondria]
   Genes: CRAT

224. (reversible) (arm) (arm_HMR_2761_REV)
   CoA + ocosatetraenoylcarnitine => pmet_HMR_2761_REV  (mitochondria)
   Genes: CRAT or CPT2

225. (reversible) (No1) (HMR_2761_REVNo1)
   7.215e-06 prot_P43155 [extracellular] + pmet_HMR_2761_REV [mitochondria] => (7Z,10Z,13Z,16Z)-docosatetraenoyl-CoA [mitochondria] + L-carnitine [mitochondria]
   Genes: CRAT

226. (arm) (arm_HMR_2766)
   (4Z,7Z,10Z,13Z,16Z)-docosapentaenoyl-CoA + L-carnitine => pmet_HMR_2766  (mitochondria)
   Genes: CRAT or CPT2

227. (No1) (HMR_2766No1)
   7.215e-06 prot_P43155 [extracellular] + pmet_HMR_2766 [mitochondria] => (4Z,7Z,10Z,13Z,16Z)-docosapentaenoylcarnitine [mitochondria] + CoA [mitochondria]
   Genes: CRAT

228. (reversible) (arm) (arm_HMR_2766_REV)
   (4Z,7Z,10Z,13Z,16Z)-docosapentaenoylcarnitine + CoA => pmet_HMR_2766_REV  (mitochondria)
   Genes: CRAT or CPT2

229. (reversible) (No1) (HMR_2766_REVNo1)
   7.215e-06 prot_P43155 [extracellular] + pmet_HMR_2766_REV [mitochondria] => (4Z,7Z,10Z,13Z,16Z)-docosapentaenoyl-CoA [mitochondria] + L-carnitine [mitochondria]
   Genes: CRAT

230. (arm) (arm_HMR_2770)
   (11Z,14Z)-eicosadienoyl-CoA + L-carnitine => pmet_HMR_2770  (mitochondria)
   Genes: CRAT or CPT2

231. (No1) (HMR_2770No1)
   7.215e-06 prot_P43155 [extracellular] + pmet_HMR_2770 [mitochondria] => CoA [mitochondria] + eicosadienoylcarnitine [mitochondria]
   Genes: CRAT

232. (reversible) (arm) (arm_HMR_2770_REV)
   CoA + eicosadienoylcarnitine => pmet_HMR_2770_REV  (mitochondria)
   Genes: CRAT or CPT2

233. (reversible) (No1) (HMR_2770_REVNo1)
   7.215e-06 prot_P43155 [extracellular] + pmet_HMR_2770_REV [mitochondria] => (11Z,14Z)-eicosadienoyl-CoA [mitochondria] + L-carnitine [mitochondria]
   Genes: CRAT

234. (arm) (arm_HMR_2773)
   (13Z,16Z)-docosadienoyl-CoA + L-carnitine => pmet_HMR_2773  (mitochondria)
   Genes: CRAT or CPT2

235. (No1) (HMR_2773No1)
   7.215e-06 prot_P43155 [extracellular] + pmet_HMR_2773 [mitochondria] => (13Z,16Z)-docosadienoylcarnitine [mitochondria] + CoA [mitochondria] + H+ [mitochondria]
   Genes: CRAT

236. (reversible) (arm) (arm_HMR_2773_REV)
   (13Z,16Z)-docosadienoylcarnitine + CoA + H+ => pmet_HMR_2773_REV  (mitochondria)
   Genes: CRAT or CPT2

237. (reversible) (No1) (HMR_2773_REVNo1)
   7.215e-06 prot_P43155 [extracellular] + pmet_HMR_2773_REV [mitochondria] => (13Z,16Z)-docosadienoyl-CoA [mitochondria] + L-carnitine [mitochondria]
   Genes: CRAT

238. (arm) (arm_HMR_2776)
   10,13,16-docosatrienoyl-CoA + L-carnitine => pmet_HMR_2776  (mitochondria)
   Genes: CRAT or CPT2

239. (No1) (HMR_2776No1)
   7.215e-06 prot_P43155 [extracellular] + pmet_HMR_2776 [mitochondria] => 10,13,16-docosatrienoylcarnitine [mitochondria] + CoA [mitochondria]
   Genes: CRAT

240. (reversible) (arm) (arm_HMR_2776_REV)
   10,13,16-docosatrienoylcarnitine + CoA => pmet_HMR_2776_REV  (mitochondria)
   Genes: CRAT or CPT2

241. (reversible) (No1) (HMR_2776_REVNo1)
   7.215e-06 prot_P43155 [extracellular] + pmet_HMR_2776_REV [mitochondria] => 10,13,16-docosatrienoyl-CoA [mitochondria] + L-carnitine [mitochondria]
   Genes: CRAT

242. (reversible) (arm) (arm_HMR_0161_REV)
   butyryl-CoA + L-carnitine => pmet_HMR_0161_REV  (mitochondria)
   Genes: CRAT or CPT2

243. (reversible) (No1) (HMR_0161_REVNo1)
   7.215e-06 prot_P43155 [extracellular] + pmet_HMR_0161_REV [mitochondria] => CoA [mitochondria] + O-butanoylcarnitine [mitochondria]
   Genes: CRAT

244. (arm) (arm_HMR_0161)
   CoA + O-butanoylcarnitine => pmet_HMR_0161  (mitochondria)
   Genes: CRAT or CPT2

245. (No1) (HMR_0161No1)
   pmet_HMR_0161 [mitochondria] + 7.215e-06 prot_P43155 [extracellular] => butyryl-CoA [mitochondria] + L-carnitine [mitochondria]
   Genes: CRAT

246. (reversible) (No1) (HMR_0163_REVNo1)
   L-carnitine [mitochondria] + octanoyl-CoA [mitochondria] + 0.00075689 prot_Q9UKG9 [extracellular] => CoA [mitochondria] + L-octanoylcarnitine [mitochondria]
   Genes: CROT

247. (reversible) (HMR_0162_REV)
   L-carnitine [cytosol] + L-octanoylcarnitine [mitochondria] => L-carnitine [mitochondria] + L-octanoylcarnitine [cytosol]
   Genes: SLC25A20

248. (reversible) (arm) (arm_HMR_2593_REV)
   acetyl-CoA + L-carnitine => pmet_HMR_2593_REV  (mitochondria)
   Genes: CRAT or CPT2

249. (reversible) (No1) (HMR_2593_REVNo1)
   7.215e-06 prot_P43155 [extracellular] + pmet_HMR_2593_REV [mitochondria] => CoA [mitochondria] + O-acetylcarnitine [mitochondria]
   Genes: CRAT

250. (arm) (arm_HMR_2593)
   CoA + O-acetylcarnitine => pmet_HMR_2593  (mitochondria)
   Genes: CRAT or CPT2

251. (No1) (HMR_2593No1)
   7.215e-06 prot_P43155 [extracellular] + pmet_HMR_2593 [mitochondria] => acetyl-CoA [mitochondria] + L-carnitine [mitochondria]
   Genes: CRAT

252. (reversible) (arm) (arm_HMR_2598_REV)
   L-carnitine + propanoyl-CoA => pmet_HMR_2598_REV  (mitochondria)
   Genes: CRAT or CPT2

253. (reversible) (No1) (HMR_2598_REVNo1)
   7.215e-06 prot_P43155 [extracellular] + pmet_HMR_2598_REV [mitochondria] => CoA [mitochondria] + O-propanoylcarnitine [mitochondria]
   Genes: CRAT

254. (arm) (arm_HMR_2598)
   CoA + O-propanoylcarnitine => pmet_HMR_2598  (mitochondria)
   Genes: CRAT or CPT2

255. (No1) (HMR_2598No1)
   7.215e-06 prot_P43155 [extracellular] + pmet_HMR_2598 [mitochondria] => L-carnitine [mitochondria] + propanoyl-CoA [mitochondria]
   Genes: CRAT

256. (reversible) (arm) (arm_HMR_2601_REV)
   L-carnitine + malonyl-CoA => pmet_HMR_2601_REV  (mitochondria)
   Genes: CRAT or CPT2

257. (reversible) (No1) (HMR_2601_REVNo1)
   7.215e-06 prot_P43155 [extracellular] + pmet_HMR_2601_REV [mitochondria] => CoA [mitochondria] + malonyl-carnitin [mitochondria]
   Genes: CRAT

258. (arm) (arm_HMR_2601)
   CoA + malonyl-carnitin => pmet_HMR_2601  (mitochondria)
   Genes: CRAT or CPT2

259. (No1) (HMR_2601No1)
   7.215e-06 prot_P43155 [extracellular] + pmet_HMR_2601 [mitochondria] => L-carnitine [mitochondria] + malonyl-CoA [mitochondria]
   Genes: CRAT

260. (reversible) (arm) (arm_HMR_2607_REV)
   L-carnitine + tridecanoyl-CoA => pmet_HMR_2607_REV  (mitochondria)
   Genes: CRAT or CPT2

261. (reversible) (No1) (HMR_2607_REVNo1)
   7.215e-06 prot_P43155 [extracellular] + pmet_HMR_2607_REV [mitochondria] => CoA [mitochondria] + tridecanoylcarnitine [mitochondria]
   Genes: CRAT

262. (arm) (arm_HMR_2607)
   CoA + tridecanoylcarnitine => pmet_HMR_2607  (mitochondria)
   Genes: CRAT or CPT2

263. (No1) (HMR_2607No1)
   7.215e-06 prot_P43155 [extracellular] + pmet_HMR_2607 [mitochondria] => L-carnitine [mitochondria] + tridecanoyl-CoA [mitochondria]
   Genes: CRAT

264. (reversible) (arm) (arm_HMR_2610_REV)
   L-carnitine + myristoyl-CoA => pmet_HMR_2610_REV  (mitochondria)
   Genes: CRAT or CPT2

265. (reversible) (No1) (HMR_2610_REVNo1)
   7.215e-06 prot_P43155 [extracellular] + pmet_HMR_2610_REV [mitochondria] => CoA [mitochondria] + tetradecanoylcarnitine [mitochondria]
   Genes: CRAT

266. (arm) (arm_HMR_2610)
   CoA + tetradecanoylcarnitine => pmet_HMR_2610  (mitochondria)
   Genes: CRAT or CPT2

267. (No1) (HMR_2610No1)
   7.215e-06 prot_P43155 [extracellular] + pmet_HMR_2610 [mitochondria] => L-carnitine [mitochondria] + myristoyl-CoA [mitochondria]
   Genes: CRAT

268. (reversible) (arm) (arm_HMR_2625_REV)
   L-carnitine + pentadecanoyl-CoA => pmet_HMR_2625_REV  (mitochondria)
   Genes: CRAT or CPT2

269. (reversible) (No1) (HMR_2625_REVNo1)
   7.215e-06 prot_P43155 [extracellular] + pmet_HMR_2625_REV [mitochondria] => CoA [mitochondria] + pentadecanoylcarnitine [mitochondria]
   Genes: CRAT

270. (arm) (arm_HMR_2625)
   CoA + pentadecanoylcarnitine => pmet_HMR_2625  (mitochondria)
   Genes: CRAT or CPT2

271. (No1) (HMR_2625No1)
   7.215e-06 prot_P43155 [extracellular] + pmet_HMR_2625 [mitochondria] => L-carnitine [mitochondria] + pentadecanoyl-CoA [mitochondria]
   Genes: CRAT

272. (reversible) (arm) (arm_HMR_2630_REV)
   L-carnitine + palmitoyl-CoA => pmet_HMR_2630_REV  (mitochondria)
   Genes: CRAT or CPT2

273. (reversible) (No1) (HMR_2630_REVNo1)
   7.215e-06 prot_P43155 [extracellular] + pmet_HMR_2630_REV [mitochondria] => CoA [mitochondria] + L-palmitoylcarnitine [mitochondria]
   Genes: CRAT

274. (arm) (arm_HMR_2630)
   CoA + L-palmitoylcarnitine => pmet_HMR_2630  (mitochondria)
   Genes: CRAT or CPT2

275. (No1) (HMR_2630No1)
   7.215e-06 prot_P43155 [extracellular] + pmet_HMR_2630 [mitochondria] => L-carnitine [mitochondria] + palmitoyl-CoA [mitochondria]
   Genes: CRAT

276. (reversible) (arm) (arm_HMR_2640_REV)
   L-carnitine + palmitoleoyl-CoA => pmet_HMR_2640_REV  (mitochondria)
   Genes: CRAT or CPT2

277. (reversible) (No1) (HMR_2640_REVNo1)
   7.215e-06 prot_P43155 [extracellular] + pmet_HMR_2640_REV [mitochondria] => CoA [mitochondria] + palmitoleoyl-carnitine [mitochondria]
   Genes: CRAT

278. (arm) (arm_HMR_2640)
   CoA + palmitoleoyl-carnitine => pmet_HMR_2640  (mitochondria)
   Genes: CRAT or CPT2

279. (No1) (HMR_2640No1)
   7.215e-06 prot_P43155 [extracellular] + pmet_HMR_2640 [mitochondria] => L-carnitine [mitochondria] + palmitoleoyl-CoA [mitochondria]
   Genes: CRAT

280. (reversible) (arm) (arm_HMR_2656_REV)
   L-carnitine + stearoyl-CoA => pmet_HMR_2656_REV  (mitochondria)
   Genes: CRAT or CPT2

281. (reversible) (No1) (HMR_2656_REVNo1)
   7.215e-06 prot_P43155 [extracellular] + pmet_HMR_2656_REV [mitochondria] => CoA [mitochondria] + stearoylcarnitine [mitochondria]
   Genes: CRAT

282. (arm) (arm_HMR_2656)
   CoA + stearoylcarnitine => pmet_HMR_2656  (mitochondria)
   Genes: CRAT or CPT2

283. (No1) (HMR_2656No1)
   7.215e-06 prot_P43155 [extracellular] + pmet_HMR_2656 [mitochondria] => L-carnitine [mitochondria] + stearoyl-CoA [mitochondria]
   Genes: CRAT

284. (reversible) (arm) (arm_HMR_2662_REV)
   cis-vaccenoyl-CoA + L-carnitine => pmet_HMR_2662_REV  (mitochondria)
   Genes: CRAT or CPT2

285. (reversible) (No1) (HMR_2662_REVNo1)
   7.215e-06 prot_P43155 [extracellular] + pmet_HMR_2662_REV [mitochondria] => CoA [mitochondria] + octadecenoylcarnitine(7) [mitochondria]
   Genes: CRAT

286. (arm) (arm_HMR_2662)
   CoA + octadecenoylcarnitine(7) => pmet_HMR_2662  (mitochondria)
   Genes: CRAT or CPT2

287. (No1) (HMR_2662No1)
   7.215e-06 prot_P43155 [extracellular] + pmet_HMR_2662 [mitochondria] => cis-vaccenoyl-CoA [mitochondria] + L-carnitine [mitochondria]
   Genes: CRAT

288. (reversible) (arm) (arm_HMR_2665_REV)
   L-carnitine + oleoyl-CoA => pmet_HMR_2665_REV  (mitochondria)
   Genes: CRAT or CPT2

289. (reversible) (No1) (HMR_2665_REVNo1)
   7.215e-06 prot_P43155 [extracellular] + pmet_HMR_2665_REV [mitochondria] => CoA [mitochondria] + L-oleoylcarnitine [mitochondria]
   Genes: CRAT

290. (arm) (arm_HMR_2665)
   CoA + L-oleoylcarnitine => pmet_HMR_2665  (mitochondria)
   Genes: CRAT or CPT2

291. (No1) (HMR_2665No1)
   7.215e-06 prot_P43155 [extracellular] + pmet_HMR_2665 [mitochondria] => L-carnitine [mitochondria] + oleoyl-CoA [mitochondria]
   Genes: CRAT

292. (reversible) (arm) (arm_HMR_2677_REV)
   L-carnitine + nonadecanoyl-CoA => pmet_HMR_2677_REV  (mitochondria)
   Genes: CRAT or CPT2

293. (reversible) (No1) (HMR_2677_REVNo1)
   7.215e-06 prot_P43155 [extracellular] + pmet_HMR_2677_REV [mitochondria] => CoA [mitochondria] + nonadecanoylcarnitine [mitochondria]
   Genes: CRAT

294. (arm) (arm_HMR_2677)
   CoA + nonadecanoylcarnitine => pmet_HMR_2677  (mitochondria)
   Genes: CRAT or CPT2

295. (No1) (HMR_2677No1)
   7.215e-06 prot_P43155 [extracellular] + pmet_HMR_2677 [mitochondria] => L-carnitine [mitochondria] + nonadecanoyl-CoA [mitochondria]
   Genes: CRAT

296. (reversible) (arm) (arm_HMR_2680_REV)
   eicosanoyl-CoA + L-carnitine => pmet_HMR_2680_REV  (mitochondria)
   Genes: CRAT or CPT2

297. (reversible) (No1) (HMR_2680_REVNo1)
   7.215e-06 prot_P43155 [extracellular] + pmet_HMR_2680_REV [mitochondria] => CoA [mitochondria] + eicosanoylcarnitine [mitochondria]
   Genes: CRAT

298. (arm) (arm_HMR_2680)
   CoA + eicosanoylcarnitine => pmet_HMR_2680  (mitochondria)
   Genes: CRAT or CPT2

299. (No1) (HMR_2680No1)
   7.215e-06 prot_P43155 [extracellular] + pmet_HMR_2680 [mitochondria] => eicosanoyl-CoA [mitochondria] + L-carnitine [mitochondria]
   Genes: CRAT

300. (reversible) (arm) (arm_HMR_2701_REV)
   heneicosanoyl-CoA + L-carnitine => pmet_HMR_2701_REV  (mitochondria)
   Genes: CRAT or CPT2

301. (reversible) (No1) (HMR_2701_REVNo1)
   7.215e-06 prot_P43155 [extracellular] + pmet_HMR_2701_REV [mitochondria] => CoA [mitochondria] + heneicosanoylcarnitine [mitochondria]
   Genes: CRAT

302. (arm) (arm_HMR_2701)
   CoA + heneicosanoylcarnitine => pmet_HMR_2701  (mitochondria)
   Genes: CRAT or CPT2

303. (No1) (HMR_2701No1)
   7.215e-06 prot_P43155 [extracellular] + pmet_HMR_2701 [mitochondria] => heneicosanoyl-CoA [mitochondria] + L-carnitine [mitochondria]
   Genes: CRAT

304. (reversible) (arm) (arm_HMR_2704_REV)
   docosanoyl-CoA + L-carnitine => pmet_HMR_2704_REV  (mitochondria)
   Genes: CRAT or CPT2

305. (reversible) (No1) (HMR_2704_REVNo1)
   7.215e-06 prot_P43155 [extracellular] + pmet_HMR_2704_REV [mitochondria] => CoA [mitochondria] + docosanoylcarnitine [mitochondria]
   Genes: CRAT

306. (arm) (arm_HMR_2704)
   CoA + docosanoylcarnitine => pmet_HMR_2704  (mitochondria)
   Genes: CRAT or CPT2

307. (No1) (HMR_2704No1)
   7.215e-06 prot_P43155 [extracellular] + pmet_HMR_2704 [mitochondria] => docosanoyl-CoA [mitochondria] + L-carnitine [mitochondria]
   Genes: CRAT

308. (reversible) (arm) (arm_HMR_2713_REV)
   L-carnitine + linolenoyl-CoA => pmet_HMR_2713_REV  (mitochondria)
   Genes: CRAT or CPT2

309. (reversible) (No1) (HMR_2713_REVNo1)
   7.215e-06 prot_P43155 [extracellular] + pmet_HMR_2713_REV [mitochondria] => CoA [mitochondria] + octadecatrienoylcarnitine [mitochondria]
   Genes: CRAT

310. (arm) (arm_HMR_2713)
   CoA + octadecatrienoylcarnitine => pmet_HMR_2713  (mitochondria)
   Genes: CRAT or CPT2

311. (No1) (HMR_2713No1)
   7.215e-06 prot_P43155 [extracellular] + pmet_HMR_2713 [mitochondria] => L-carnitine [mitochondria] + linolenoyl-CoA [mitochondria]
   Genes: CRAT

312. (reversible) (arm) (arm_HMR_2750_REV)
   gamma-linolenoyl-CoA + L-carnitine => pmet_HMR_2750_REV  (mitochondria)
   Genes: CRAT or CPT2

313. (reversible) (No1) (HMR_2750_REVNo1)
   7.215e-06 prot_P43155 [extracellular] + pmet_HMR_2750_REV [mitochondria] => CoA [mitochondria] + gamma-linolenoylcarnitine [mitochondria]
   Genes: CRAT

314. (arm) (arm_HMR_2750)
   CoA + gamma-linolenoylcarnitine => pmet_HMR_2750  (mitochondria)
   Genes: CRAT or CPT2

315. (No1) (HMR_2750No1)
   7.215e-06 prot_P43155 [extracellular] + pmet_HMR_2750 [mitochondria] => gamma-linolenoyl-CoA [mitochondria] + L-carnitine [mitochondria]
   Genes: CRAT

316. (reversible) (arm) (arm_HMR_2754_REV)
   dihomo-gamma-linolenoyl-CoA + L-carnitine => pmet_HMR_2754_REV  (mitochondria)
   Genes: CRAT or CPT2

317. (reversible) (No1) (HMR_2754_REVNo1)
   7.215e-06 prot_P43155 [extracellular] + pmet_HMR_2754_REV [mitochondria] => CoA [mitochondria] + eicosatrienoylcarnitine [mitochondria]
   Genes: CRAT

318. (arm) (arm_HMR_2754)
   CoA + eicosatrienoylcarnitine => pmet_HMR_2754  (mitochondria)
   Genes: CRAT or CPT2

319. (No1) (HMR_2754No1)
   7.215e-06 prot_P43155 [extracellular] + pmet_HMR_2754 [mitochondria] => dihomo-gamma-linolenoyl-CoA [mitochondria] + L-carnitine [mitochondria]
   Genes: CRAT

320. (reversible) (arm) (arm_HMR_2758_REV)
   arachidonyl-CoA + L-carnitine => pmet_HMR_2758_REV  (mitochondria)
   Genes: CRAT or CPT2

321. (reversible) (No1) (HMR_2758_REVNo1)
   7.215e-06 prot_P43155 [extracellular] + pmet_HMR_2758_REV [mitochondria] => arachidonyl-carnitine [mitochondria] + CoA [mitochondria]
   Genes: CRAT

322. (arm) (arm_HMR_2758)
   arachidonyl-carnitine + CoA => pmet_HMR_2758  (mitochondria)
   Genes: CRAT or CPT2

323. (No1) (HMR_2758No1)
   7.215e-06 prot_P43155 [extracellular] + pmet_HMR_2758 [mitochondria] => arachidonyl-CoA [mitochondria] + L-carnitine [mitochondria]
   Genes: CRAT

324. (No2) (HMR_2758No2)
   0.0057438 prot_P23786 [extracellular] + pmet_HMR_2758 [mitochondria] => arachidonyl-CoA [mitochondria] + L-carnitine [mitochondria]
   Genes: CPT2

325. (reversible) (No2) (HMR_2758_REVNo2)
   0.0057438 prot_P23786 [extracellular] + pmet_HMR_2758_REV [mitochondria] => arachidonyl-carnitine [mitochondria] + CoA [mitochondria]
   Genes: CPT2

326. (No2) (HMR_2754No2)
   0.0057438 prot_P23786 [extracellular] + pmet_HMR_2754 [mitochondria] => dihomo-gamma-linolenoyl-CoA [mitochondria] + L-carnitine [mitochondria]
   Genes: CPT2

327. (reversible) (No2) (HMR_2754_REVNo2)
   0.0057438 prot_P23786 [extracellular] + pmet_HMR_2754_REV [mitochondria] => CoA [mitochondria] + eicosatrienoylcarnitine [mitochondria]
   Genes: CPT2

328. (No2) (HMR_2750No2)
   0.0057438 prot_P23786 [extracellular] + pmet_HMR_2750 [mitochondria] => gamma-linolenoyl-CoA [mitochondria] + L-carnitine [mitochondria]
   Genes: CPT2

329. (reversible) (No2) (HMR_2750_REVNo2)
   0.0057438 prot_P23786 [extracellular] + pmet_HMR_2750_REV [mitochondria] => CoA [mitochondria] + gamma-linolenoylcarnitine [mitochondria]
   Genes: CPT2

330. (No2) (HMR_2713No2)
   0.0057438 prot_P23786 [extracellular] + pmet_HMR_2713 [mitochondria] => L-carnitine [mitochondria] + linolenoyl-CoA [mitochondria]
   Genes: CPT2

331. (reversible) (No2) (HMR_2713_REVNo2)
   0.0057438 prot_P23786 [extracellular] + pmet_HMR_2713_REV [mitochondria] => CoA [mitochondria] + octadecatrienoylcarnitine [mitochondria]
   Genes: CPT2

332. (No2) (HMR_2704No2)
   0.0057438 prot_P23786 [extracellular] + pmet_HMR_2704 [mitochondria] => docosanoyl-CoA [mitochondria] + L-carnitine [mitochondria]
   Genes: CPT2

333. (reversible) (No2) (HMR_2704_REVNo2)
   0.0057438 prot_P23786 [extracellular] + pmet_HMR_2704_REV [mitochondria] => CoA [mitochondria] + docosanoylcarnitine [mitochondria]
   Genes: CPT2

334. (No2) (HMR_2701No2)
   0.0057438 prot_P23786 [extracellular] + pmet_HMR_2701 [mitochondria] => heneicosanoyl-CoA [mitochondria] + L-carnitine [mitochondria]
   Genes: CPT2

335. (reversible) (No2) (HMR_2701_REVNo2)
   0.0057438 prot_P23786 [extracellular] + pmet_HMR_2701_REV [mitochondria] => CoA [mitochondria] + heneicosanoylcarnitine [mitochondria]
   Genes: CPT2

336. (No2) (HMR_2680No2)
   0.0057438 prot_P23786 [extracellular] + pmet_HMR_2680 [mitochondria] => eicosanoyl-CoA [mitochondria] + L-carnitine [mitochondria]
   Genes: CPT2

337. (reversible) (No2) (HMR_2680_REVNo2)
   0.0057438 prot_P23786 [extracellular] + pmet_HMR_2680_REV [mitochondria] => CoA [mitochondria] + eicosanoylcarnitine [mitochondria]
   Genes: CPT2

338. (No2) (HMR_2677No2)
   0.0057438 prot_P23786 [extracellular] + pmet_HMR_2677 [mitochondria] => L-carnitine [mitochondria] + nonadecanoyl-CoA [mitochondria]
   Genes: CPT2

339. (reversible) (No2) (HMR_2677_REVNo2)
   0.0057438 prot_P23786 [extracellular] + pmet_HMR_2677_REV [mitochondria] => CoA [mitochondria] + nonadecanoylcarnitine [mitochondria]
   Genes: CPT2

340. (No2) (HMR_2665No2)
   0.0057438 prot_P23786 [extracellular] + pmet_HMR_2665 [mitochondria] => L-carnitine [mitochondria] + oleoyl-CoA [mitochondria]
   Genes: CPT2

341. (reversible) (No2) (HMR_2665_REVNo2)
   0.0057438 prot_P23786 [extracellular] + pmet_HMR_2665_REV [mitochondria] => CoA [mitochondria] + L-oleoylcarnitine [mitochondria]
   Genes: CPT2

342. (No2) (HMR_2662No2)
   0.0057438 prot_P23786 [extracellular] + pmet_HMR_2662 [mitochondria] => cis-vaccenoyl-CoA [mitochondria] + L-carnitine [mitochondria]
   Genes: CPT2

343. (reversible) (No2) (HMR_2662_REVNo2)
   0.0057438 prot_P23786 [extracellular] + pmet_HMR_2662_REV [mitochondria] => CoA [mitochondria] + octadecenoylcarnitine(7) [mitochondria]
   Genes: CPT2

344. (No2) (HMR_2656No2)
   0.0057438 prot_P23786 [extracellular] + pmet_HMR_2656 [mitochondria] => L-carnitine [mitochondria] + stearoyl-CoA [mitochondria]
   Genes: CPT2

345. (reversible) (No2) (HMR_2656_REVNo2)
   0.0057438 prot_P23786 [extracellular] + pmet_HMR_2656_REV [mitochondria] => CoA [mitochondria] + stearoylcarnitine [mitochondria]
   Genes: CPT2

346. (No2) (HMR_2640No2)
   0.0057438 prot_P23786 [extracellular] + pmet_HMR_2640 [mitochondria] => L-carnitine [mitochondria] + palmitoleoyl-CoA [mitochondria]
   Genes: CPT2

347. (reversible) (No2) (HMR_2640_REVNo2)
   0.0057438 prot_P23786 [extracellular] + pmet_HMR_2640_REV [mitochondria] => CoA [mitochondria] + palmitoleoyl-carnitine [mitochondria]
   Genes: CPT2

348. (No2) (HMR_2630No2)
   0.0057438 prot_P23786 [extracellular] + pmet_HMR_2630 [mitochondria] => L-carnitine [mitochondria] + palmitoyl-CoA [mitochondria]
   Genes: CPT2

349. (reversible) (No2) (HMR_2630_REVNo2)
   0.0057438 prot_P23786 [extracellular] + pmet_HMR_2630_REV [mitochondria] => CoA [mitochondria] + L-palmitoylcarnitine [mitochondria]
   Genes: CPT2

350. (No2) (HMR_2625No2)
   0.0057438 prot_P23786 [extracellular] + pmet_HMR_2625 [mitochondria] => L-carnitine [mitochondria] + pentadecanoyl-CoA [mitochondria]
   Genes: CPT2

351. (reversible) (No2) (HMR_2625_REVNo2)
   0.0057438 prot_P23786 [extracellular] + pmet_HMR_2625_REV [mitochondria] => CoA [mitochondria] + pentadecanoylcarnitine [mitochondria]
   Genes: CPT2

352. (No2) (HMR_2610No2)
   0.0057438 prot_P23786 [extracellular] + pmet_HMR_2610 [mitochondria] => L-carnitine [mitochondria] + myristoyl-CoA [mitochondria]
   Genes: CPT2

353. (reversible) (No2) (HMR_2610_REVNo2)
   0.0057438 prot_P23786 [extracellular] + pmet_HMR_2610_REV [mitochondria] => CoA [mitochondria] + tetradecanoylcarnitine [mitochondria]
   Genes: CPT2

354. (No2) (HMR_2607No2)
   0.0057438 prot_P23786 [extracellular] + pmet_HMR_2607 [mitochondria] => L-carnitine [mitochondria] + tridecanoyl-CoA [mitochondria]
   Genes: CPT2

355. (reversible) (No2) (HMR_2607_REVNo2)
   0.0057438 prot_P23786 [extracellular] + pmet_HMR_2607_REV [mitochondria] => CoA [mitochondria] + tridecanoylcarnitine [mitochondria]
   Genes: CPT2

356. (No2) (HMR_2601No2)
   0.0057438 prot_P23786 [extracellular] + pmet_HMR_2601 [mitochondria] => L-carnitine [mitochondria] + malonyl-CoA [mitochondria]
   Genes: CPT2

357. (reversible) (No2) (HMR_2601_REVNo2)
   0.0057438 prot_P23786 [extracellular] + pmet_HMR_2601_REV [mitochondria] => CoA [mitochondria] + malonyl-carnitin [mitochondria]
   Genes: CPT2

358. (No2) (HMR_2598No2)
   0.0057438 prot_P23786 [extracellular] + pmet_HMR_2598 [mitochondria] => L-carnitine [mitochondria] + propanoyl-CoA [mitochondria]
   Genes: CPT2

359. (reversible) (No2) (HMR_2598_REVNo2)
   0.0057438 prot_P23786 [extracellular] + pmet_HMR_2598_REV [mitochondria] => CoA [mitochondria] + O-propanoylcarnitine [mitochondria]
   Genes: CPT2

360. (No2) (HMR_2593No2)
   0.0057438 prot_P23786 [extracellular] + pmet_HMR_2593 [mitochondria] => acetyl-CoA [mitochondria] + L-carnitine [mitochondria]
   Genes: CPT2

361. (reversible) (No2) (HMR_2593_REVNo2)
   0.0057438 prot_P23786 [extracellular] + pmet_HMR_2593_REV [mitochondria] => CoA [mitochondria] + O-acetylcarnitine [mitochondria]
   Genes: CPT2

362. (No1) (HMR_0163No1)
   CoA [mitochondria] + L-octanoylcarnitine [mitochondria] + 0.00075689 prot_Q9UKG9 [extracellular] => L-carnitine [mitochondria] + octanoyl-CoA [mitochondria]
   Genes: CROT

363. (No2) (HMR_0161No2)
   pmet_HMR_0161 [mitochondria] + 0.0057438 prot_P23786 [extracellular] => butyryl-CoA [mitochondria] + L-carnitine [mitochondria]
   Genes: CPT2

364. (reversible) (No2) (HMR_0161_REVNo2)
   0.0057438 prot_P23786 [extracellular] + pmet_HMR_0161_REV [mitochondria] => CoA [mitochondria] + O-butanoylcarnitine [mitochondria]
   Genes: CPT2

365. (reversible) (No2) (HMR_2776_REVNo2)
   0.0057438 prot_P23786 [extracellular] + pmet_HMR_2776_REV [mitochondria] => 10,13,16-docosatrienoyl-CoA [mitochondria] + L-carnitine [mitochondria]
   Genes: CPT2

366. (No2) (HMR_2776No2)
   0.0057438 prot_P23786 [extracellular] + pmet_HMR_2776 [mitochondria] => 10,13,16-docosatrienoylcarnitine [mitochondria] + CoA [mitochondria]
   Genes: CPT2

367. (reversible) (No2) (HMR_2773_REVNo2)
   0.0057438 prot_P23786 [extracellular] + pmet_HMR_2773_REV [mitochondria] => (13Z,16Z)-docosadienoyl-CoA [mitochondria] + L-carnitine [mitochondria]
   Genes: CPT2

368. (No2) (HMR_2773No2)
   0.0057438 prot_P23786 [extracellular] + pmet_HMR_2773 [mitochondria] => (13Z,16Z)-docosadienoylcarnitine [mitochondria] + CoA [mitochondria] + H+ [mitochondria]
   Genes: CPT2

369. (reversible) (No2) (HMR_2770_REVNo2)
   0.0057438 prot_P23786 [extracellular] + pmet_HMR_2770_REV [mitochondria] => (11Z,14Z)-eicosadienoyl-CoA [mitochondria] + L-carnitine [mitochondria]
   Genes: CPT2

370. (No2) (HMR_2770No2)
   0.0057438 prot_P23786 [extracellular] + pmet_HMR_2770 [mitochondria] => CoA [mitochondria] + eicosadienoylcarnitine [mitochondria]
   Genes: CPT2

371. (reversible) (No2) (HMR_2766_REVNo2)
   0.0057438 prot_P23786 [extracellular] + pmet_HMR_2766_REV [mitochondria] => (4Z,7Z,10Z,13Z,16Z)-docosapentaenoyl-CoA [mitochondria] + L-carnitine [mitochondria]
   Genes: CPT2

372. (No2) (HMR_2766No2)
   0.0057438 prot_P23786 [extracellular] + pmet_HMR_2766 [mitochondria] => (4Z,7Z,10Z,13Z,16Z)-docosapentaenoylcarnitine [mitochondria] + CoA [mitochondria]
   Genes: CPT2

373. (reversible) (No2) (HMR_2761_REVNo2)
   0.0057438 prot_P23786 [extracellular] + pmet_HMR_2761_REV [mitochondria] => (7Z,10Z,13Z,16Z)-docosatetraenoyl-CoA [mitochondria] + L-carnitine [mitochondria]
   Genes: CPT2

374. (No2) (HMR_2761No2)
   0.0057438 prot_P23786 [extracellular] + pmet_HMR_2761 [mitochondria] => CoA [mitochondria] + ocosatetraenoylcarnitine [mitochondria]
   Genes: CPT2

375. (reversible) (No2) (HMR_2741_REVNo2)
   0.0057438 prot_P23786 [extracellular] + pmet_HMR_2741_REV [mitochondria] => 10,13,16,19-docosatetraenoyl-CoA [mitochondria] + L-carnitine [mitochondria]
   Genes: CPT2

376. (No2) (HMR_2741No2)
   0.0057438 prot_P23786 [extracellular] + pmet_HMR_2741 [mitochondria] => 10,13,16,19-docosatetraenoylcarnitine [mitochondria] + CoA [mitochondria]
   Genes: CPT2

377. (reversible) (No2) (HMR_2738_REVNo2)
   0.0057438 prot_P23786 [extracellular] + pmet_HMR_2738_REV [mitochondria] => 13,16,19-docosatrienoyl-CoA [mitochondria] + L-carnitine [mitochondria]
   Genes: CPT2

378. (No2) (HMR_2738No2)
   0.0057438 prot_P23786 [extracellular] + pmet_HMR_2738 [mitochondria] => 13,16,19-docosatrienoylcarnitine [mitochondria] + CoA [mitochondria]
   Genes: CPT2

379. (reversible) (No2) (HMR_2735_REVNo2)
   0.0057438 prot_P23786 [extracellular] + pmet_HMR_2735_REV [mitochondria] => (11Z,14Z,17Z)-eicosatrienoyl-CoA [mitochondria] + L-carnitine [mitochondria]
   Genes: CPT2

380. (No2) (HMR_2735No2)
   0.0057438 prot_P23786 [extracellular] + pmet_HMR_2735 [mitochondria] => (11Z,14Z,17Z)-eicosatrienoylcarnitine [mitochondria] + CoA [mitochondria]
   Genes: CPT2

381. (reversible) (No2) (HMR_2732_REVNo2)
   0.0057438 prot_P23786 [extracellular] + pmet_HMR_2732_REV [mitochondria] => (4Z,7Z,10Z,13Z,16Z,19Z)-docosahexaenoyl-CoA [mitochondria] + L-carnitine [mitochondria]
   Genes: CPT2

382. (No2) (HMR_2732No2)
   0.0057438 prot_P23786 [extracellular] + pmet_HMR_2732 [mitochondria] => CoA [mitochondria] + docosahexaenoylcarnitine [mitochondria]
   Genes: CPT2

383. (reversible) (No2) (HMR_2729_REVNo2)
   0.0057438 prot_P23786 [extracellular] + pmet_HMR_2729_REV [mitochondria] => (7Z,10Z,13Z,16Z,19Z)-docosapentaenoyl-CoA [mitochondria] + L-carnitine [mitochondria]
   Genes: CPT2

384. (No2) (HMR_2729No2)
   0.0057438 prot_P23786 [extracellular] + pmet_HMR_2729 [mitochondria] => (7Z,10Z,13Z,16Z,19Z)-docosapentaenoylcarnitine [mitochondria] + CoA [mitochondria]
   Genes: CPT2

385. (reversible) (No2) (HMR_2724_REVNo2)
   0.0057438 prot_P23786 [extracellular] + pmet_HMR_2724_REV [mitochondria] => (5Z,8Z,11Z,14Z,17Z)-eicosapentaenoyl-CoA [mitochondria] + L-carnitine [mitochondria]
   Genes: CPT2

386. (No2) (HMR_2724No2)
   0.0057438 prot_P23786 [extracellular] + pmet_HMR_2724 [mitochondria] => (5Z,8Z,11Z,14Z,17Z)-eicosapentaenoylcarnitine [mitochondria] + CoA [mitochondria]
   Genes: CPT2

387. (reversible) (No2) (HMR_2719_REVNo2)
   0.0057438 prot_P23786 [extracellular] + pmet_HMR_2719_REV [mitochondria] => (8Z,11Z,14Z,17Z)-eicosatetraenoyl-CoA [mitochondria] + L-carnitine [mitochondria]
   Genes: CPT2

388. (No2) (HMR_2719No2)
   0.0057438 prot_P23786 [extracellular] + pmet_HMR_2719 [mitochondria] => (8Z,11Z,14Z,17Z)-eicosatetraenoylcarnitine [mitochondria] + CoA [mitochondria]
   Genes: CPT2

389. (reversible) (No2) (HMR_2716_REVNo2)
   0.0057438 prot_P23786 [extracellular] + pmet_HMR_2716_REV [mitochondria] => (6Z,9Z,12Z,15Z)-octadecatetraenoyl-CoA [mitochondria] + L-carnitine [mitochondria]
   Genes: CPT2

390. (No2) (HMR_2716No2)
   0.0057438 prot_P23786 [extracellular] + pmet_HMR_2716 [mitochondria] => (6Z,9Z,12Z,15Z)-octadecatetraenoylcarnitine [mitochondria] + CoA [mitochondria]
   Genes: CPT2

391. (reversible) (No2) (HMR_2710_REVNo2)
   0.0057438 prot_P23786 [extracellular] + pmet_HMR_2710_REV [mitochondria] => (11Z)-docosenoyl-CoA [mitochondria] + L-carnitine [mitochondria]
   Genes: CPT2

392. (No2) (HMR_2710No2)
   0.0057438 prot_P23786 [extracellular] + pmet_HMR_2710 [mitochondria] => CoA [mitochondria] + docosenoylcarnitine(11) [mitochondria]
   Genes: CPT2

393. (reversible) (No2) (HMR_2707_REVNo2)
   0.0057438 prot_P23786 [extracellular] + pmet_HMR_2707_REV [mitochondria] => (13Z)-docosenoyl-CoA [mitochondria] + L-carnitine [mitochondria]
   Genes: CPT2

394. (No2) (HMR_2707No2)
   0.0057438 prot_P23786 [extracellular] + pmet_HMR_2707 [mitochondria] => CoA [mitochondria] + docosenoylcarnitine [mitochondria]
   Genes: CPT2

395. (reversible) (No2) (HMR_2697_REVNo2)
   0.0057438 prot_P23786 [extracellular] + pmet_HMR_2697_REV [mitochondria] => (5Z,8Z,11Z)-eicosatrienoyl-CoA [mitochondria] + L-carnitine [mitochondria]
   Genes: CPT2

396. (No2) (HMR_2697No2)
   0.0057438 prot_P23786 [extracellular] + pmet_HMR_2697 [mitochondria] => (5Z,8Z,11Z)-eicosatrienoylcarnitine [mitochondria] + CoA [mitochondria]
   Genes: CPT2

397. (reversible) (No2) (HMR_2692_REVNo2)
   0.0057438 prot_P23786 [extracellular] + pmet_HMR_2692_REV [mitochondria] => (8Z,11Z)-eicosadienoyl-CoA [mitochondria] + L-carnitine [mitochondria]
   Genes: CPT2

398. (No2) (HMR_2692No2)
   0.0057438 prot_P23786 [extracellular] + pmet_HMR_2692 [mitochondria] => (8Z,11Z)-eicosadienoylcarnitine [mitochondria] + CoA [mitochondria]
   Genes: CPT2

399. (reversible) (No2) (HMR_2689_REVNo2)
   0.0057438 prot_P23786 [extracellular] + pmet_HMR_2689_REV [mitochondria] => 9-eicosenoyl-CoA [mitochondria] + L-carnitine [mitochondria]
   Genes: CPT2

400. (No2) (HMR_2689No2)
   0.0057438 prot_P23786 [extracellular] + pmet_HMR_2689 [mitochondria] => CoA [mitochondria] + eicosenoylcarnitine(11) [mitochondria]
   Genes: CPT2

401. (reversible) (No2) (HMR_2686_REVNo2)
   0.0057438 prot_P23786 [extracellular] + pmet_HMR_2686_REV [mitochondria] => (11Z)-eicosenoyl-CoA [mitochondria] + L-carnitine [mitochondria]
   Genes: CPT2

402. (No2) (HMR_2686No2)
   0.0057438 prot_P23786 [extracellular] + pmet_HMR_2686 [mitochondria] => CoA [mitochondria] + eicosenoylcarnitine(9) [mitochondria]
   Genes: CPT2

403. (reversible) (No2) (HMR_2683_REVNo2)
   0.0057438 prot_P23786 [extracellular] + pmet_HMR_2683_REV [mitochondria] => (13Z)-eicosenoyl-CoA [mitochondria] + L-carnitine [mitochondria]
   Genes: CPT2

404. (No2) (HMR_2683No2)
   0.0057438 prot_P23786 [extracellular] + pmet_HMR_2683 [mitochondria] => CoA [mitochondria] + eicosenoylcarnitine(7) [mitochondria]
   Genes: CPT2

405. (reversible) (No2) (HMR_2674_REVNo2)
   0.0057438 prot_P23786 [extracellular] + pmet_HMR_2674_REV [mitochondria] => (6Z,9Z)-octadecadienoyl-CoA [mitochondria] + L-carnitine [mitochondria]
   Genes: CPT2

406. (No2) (HMR_2674No2)
   0.0057438 prot_P23786 [extracellular] + pmet_HMR_2674 [mitochondria] => (6Z,9Z)-octadecadienoylcarnitine [mitochondria] + CoA [mitochondria]
   Genes: CPT2

407. (reversible) (No2) (HMR_2671_REVNo2)
   0.0057438 prot_P23786 [extracellular] + pmet_HMR_2671_REV [mitochondria] => (7Z)-octadecenoyl-CoA [mitochondria] + L-carnitine [mitochondria]
   Genes: CPT2

408. (No2) (HMR_2671No2)
   0.0057438 prot_P23786 [extracellular] + pmet_HMR_2671 [mitochondria] => CoA [mitochondria] + octadecenoylcarnitine(11) [mitochondria]
   Genes: CPT2

409. (reversible) (No2) (HMR_2668_REVNo2)
   0.0057438 prot_P23786 [extracellular] + pmet_HMR_2668_REV [mitochondria] => (9E)-octadecenoyl-CoA [mitochondria] + L-carnitine [mitochondria]
   Genes: CPT2

410. (No2) (HMR_2668No2)
   0.0057438 prot_P23786 [extracellular] + pmet_HMR_2668 [mitochondria] => (9E)-octadecenoylcarnitine [mitochondria] + CoA [mitochondria]
   Genes: CPT2

411. (reversible) (No2) (HMR_2659_REVNo2)
   0.0057438 prot_P23786 [extracellular] + pmet_HMR_2659_REV [mitochondria] => (13Z)-octadecenoyl-CoA [mitochondria] + L-carnitine [mitochondria]
   Genes: CPT2

412. (No2) (HMR_2659No2)
   0.0057438 prot_P23786 [extracellular] + pmet_HMR_2659 [mitochondria] => CoA [mitochondria] + octadecenoylcarnitine(5) [mitochondria]
   Genes: CPT2

413. (reversible) (No2) (HMR_2653_REVNo2)
   0.0057438 prot_P23786 [extracellular] + pmet_HMR_2653_REV [mitochondria] => 9-heptadecenoyl-CoA [mitochondria] + L-carnitine [mitochondria]
   Genes: CPT2

414. (No2) (HMR_2653No2)
   0.0057438 prot_P23786 [extracellular] + pmet_HMR_2653 [mitochondria] => CoA [mitochondria] + heptadecenoylcarnitine(8) [mitochondria]
   Genes: CPT2

415. (reversible) (No2) (HMR_2622_REVNo2)
   0.0057438 prot_P23786 [extracellular] + pmet_HMR_2622_REV [mitochondria] => 5-tetradecenoyl-CoA [mitochondria] + L-carnitine [mitochondria]
   Genes: CPT2

416. (No2) (HMR_2622No2)
   0.0057438 prot_P23786 [extracellular] + pmet_HMR_2622 [mitochondria] => CoA [mitochondria] + tetradecenoylcarnitine(9) [mitochondria]
   Genes: CPT2

417. (reversible) (No2) (HMR_2618_REVNo2)
   0.0057438 prot_P23786 [extracellular] + pmet_HMR_2618_REV [mitochondria] => (7Z)-tetradecenoyl-CoA [mitochondria] + L-carnitine [mitochondria]
   Genes: CPT2

418. (No2) (HMR_2618No2)
   0.0057438 prot_P23786 [extracellular] + pmet_HMR_2618 [mitochondria] => CoA [mitochondria] + tetradecenoylcarnitine(7) [mitochondria]
   Genes: CPT2

419. (reversible) (No2) (HMR_2613_REVNo2)
   0.0057438 prot_P23786 [extracellular] + pmet_HMR_2613_REV [mitochondria] => (9E)-tetradecenoyl-CoA [mitochondria] + L-carnitine [mitochondria]
   Genes: CPT2

420. (No2) (HMR_2613No2)
   0.0057438 prot_P23786 [extracellular] + pmet_HMR_2613 [mitochondria] => CoA [mitochondria] + tetradecenoylcarnitine(5) [mitochondria]
   Genes: CPT2

421. (arm) (arm_HMR_2745)
   CoA + linoleic-carnitine => pmet_HMR_2745  (mitochondria)
   Genes: CRAT or CPT2

422. (No1) (HMR_2745No1)
   7.215e-06 prot_P43155 [extracellular] + pmet_HMR_2745 [mitochondria] => L-carnitine [mitochondria] + linoleoyl-CoA [mitochondria]
   Genes: CRAT

423. (No2) (HMR_2745No2)
   0.0057438 prot_P23786 [extracellular] + pmet_HMR_2745 [mitochondria] => L-carnitine [mitochondria] + linoleoyl-CoA [mitochondria]
   Genes: CPT2

424. (reversible) (No2) (HMR_2650_REVNo2)
   0.0057438 prot_P23786 [extracellular] + pmet_HMR_2650_REV [mitochondria] => (10Z)-heptadecenoyl-CoA [mitochondria] + L-carnitine [mitochondria]
   Genes: CPT2

425. (No2) (HMR_2646No2)
   0.0057438 prot_P23786 [extracellular] + pmet_HMR_2646 [mitochondria] => heptadecanoyl-CoA [mitochondria] + L-carnitine [mitochondria]
   Genes: CPT2

426. (reversible) (No2) (HMR_2635_REVNo2)
   0.0057438 prot_P23786 [extracellular] + pmet_HMR_2635_REV [mitochondria] => 7-hexadecenoyl-CoA [mitochondria] + L-carnitine [mitochondria]
   Genes: CPT2

427. (No2) (HMR_2604No2)
   0.0057438 prot_P23786 [extracellular] + pmet_HMR_2604 [mitochondria] => lauroyl-CoA [mitochondria] + L-carnitine [mitochondria]
   Genes: CPT2